Exchange and demand reactions in Spiroplasma cantharicola
Subsystem of KBase model GCF_001281045.1, a genome-scale metabolic model of Spiroplasma cantharicola. It holds 61 reactions.

Boundary reactions, extracellular space, leaves the system: CELB; Gly-Gln; CO2; L-Arginine; Gly-Tyr; Gly-Phe; Ornithine; ala-L-asp-L; Thyminose; Gly-Leu; Gly-Cys; ala-L-glu-L; Salicin; Sorbitol; Dulcose; D-Mannose; Hg2+; gly-glu-L; D-Mannitol; Sucrose; met-L-ala-L; Maltose; Ala-His; Uracil; Ursin; Gly-Met; Cys-Gly; Spermidine; ala-L-Thr-L; D-Ribose; Ala-Gln; Cd2+; gly-pro-L; L-alanylglycine; Ala-Leu; Glycerol; gly-asn-L; GLUM; gly-asp-L; Putrescine; Pb; N-Acetyl-D-glucosamine; TRHL; D-Fructose.

Boundary reactions, extracellular space, both ways: Co2+; Mg; Cl-; Mn2+; Zn2+; fe3; D-Glucose; NH3; Phosphate; Ca2+; K+; O2; H+; H2O; Cu2+; Sulfate.

Boundary reactions, cytosol, leaves the system: Biomass.